821.4651 (emmamglass/PATHGENN): Butanoate metabolism
Organism: Phocaeicola vulgatus
4 reactions and 4 genes.
The model file names no subsystems; reactions are grouped by the subsystem or pathway that their identifiers have in BiGG, VMH, KEGG or MetaCyc, so a group may be only a fragment of its pathway.
The model names genes by KEGG entries, such as gtl:EP073_02575. These are probably homologs, not this organism's own genes.

1. rxn02527 (rxn02527_c), EC 1.1.1.-
   NADH + H+ + Butanal ⇌ n-Butanol + NAD  (cytosol)
   Genes: gtl:EP073_02575

2. ENZRXN-201-RXN (rxn19673_c), EC 1.1.1.-
   NADPH + H+ + Butanal ⇌ NADP + n-Butanol  (cytosol)
   Genes: gtl:EP073_02575

3. Butanoyl-Coa:Phosphate Butanoyltransferase (rxn00871_c), EC 2.3.1.19
   Butyryl-CoA + Phosphate ⇌ Butanoylphosphate + CoA  (cytosol)
   Genes: cni:Calni_0776 or bvu:BVU_1319

4. Atp:Butanoate 1-Phosphotransferase (rxn01236_c), EC 2.7.2.7
   Butyrate + ATP ⇌ ADP + Butanoylphosphate  (cytosol)
   Genes: bvu:BVU_1320